Butanoate metabolism in Clostridium bifermentans ATCC 19299
Subsystem of AGORA2 Clostridium bifermentans ATCC 19299, a genome-scale metabolic model of Clostridium bifermentans ATCC 19299, version 2.01. It holds 5 reactions and 6 genes.

reaction | equation | compartment | EC | gene rule | PMID
acyl-CoA dehydrogenase (butanoyl-CoA) | crotonoyl-CoA(4-) + H+ + NADH ⇌ Butanoyl-CoA + NAD+ | cytosol | 1.3.8.1 | g.208271.CDS.2732 | -
Phosphate butyryltransferase (EC 2.3.1.19) | Butanoyl-CoA + phosphate ⇌ Butanoyl phosphate + CoA | cytosol | 2.3.1.19 | g.208271.CDS.71 or g.208271.CDS.477 | -
Butyrate kinase, reversible | ATP + Butyrate ⇌ ADP + Butanoyl phosphate | cytosol | 2.7.2.7 | g.208271.CDS.711 or g.208271.CDS.1553 | -
R R butanediol dehydrogenase | R R 2 3 Butanediol + NAD+ ⇌ (R)-Acetoin + H+ + NADH | cytosol | 1.1.1.4 | g.208271.CDS.1140 | -
(S,S)-Butane-2,3-diol:NAD+ oxidoreductase | (S,S)-2,3-Butanediol + NAD+ ⇌ (S)-Acetoin + H+ + NADH | cytosol | 1.1.1.76 | g.208271.CDS.1140 | -

Genes: g.208271.CDS.2732, g.208271.CDS.1140, g.208271.CDS.711, g.208271.CDS.1553, g.208271.CDS.71, g.208271.CDS.477